One subsystem of reduced_model_S11 (LewisLabUCSD/iCHO3K), a genome-scale metabolic model of an organism or community that the file does not name: 1271 reactions and 128 genes (part 2 of 8).

- arachidyl carnitine [cytosol] → arachidyl carnitine [mitochondrion]. transport into the mitochondria (carnitine), encoded by Slc25a20.
- l-carnitine + dodecanoyl-coa (n-c12:0coa) ⇌ coenzyme a + Lauroylcarnitine in the cytosol. Production of Dodecanoylcarnitine, encoded by Cpt1a or Cpt1b or Cpt1c.
- coenzyme a + Lauroylcarnitine ⇌ l-carnitine + dodecanoyl-coa (n-c12:0coa) in the cytosol. Carnitine O-Palmitoyltransferase, encoded by Cpt1a or Cpt1c or Cpt1b.
- l-carnitine + palmitoyl-coa (n-c16:0coa) ⇌ coenzyme a + L-Palmitoylcarnitine in the cytosol. production of Palmitoylcarnitine (EC 2.3.1.21), encoded by Cpt1c or Cpt1b or Cpt1a.
- L-Palmitoylcarnitine [cytosol] → L-Palmitoylcarnitine [mitochondrion]. C160 transport into the mitochondria, encoded by Slc25a20.
- 2 proton + l-carnitine + hexadec-2-enoyl-CoA ⇌ coenzyme a + L-Palmitoylcarnitine in the mitochondrion. Palmitoyl Coenzyme A:L-Carnitine O-Palmitoyltransferase, encoded by Cpt1a or Cpt2.
- l-carnitine + hexadec-2-enoyl-CoA ⇌ coenzyme a + Hexadecenoyl carnitine in the cytosol. Palmitoyl-CoA:L-carnitine O-palmitoyltransferase Fatty acid metabolism EC:2.3.1.21, encoded by Cpt1c or Cpt1b or Cpt1a.
- Hexadecenoyl carnitine [cytosol] → Hexadecenoyl carnitine [mitochondrion]. C161 transport into the mitochondria, encoded by Slc25a20.
- coenzyme a + Hexadecenoyl carnitine → l-carnitine + hexadec-2-enoyl-CoA in the mitochondrion. transport of Hexadecenoyl-CoA into mitochondrial matrix, encoded by Cpt2.
- coenzyme a + tetradecanoylcarnitine ⇌ l-carnitine + tetradecanoyl-coa (n-c14:0coa) in the mitochondrion. Carnitine O-Acetyltransferase, encoded by Crat or Cpt2.
- coenzyme a + 11-octadecenoyl carnitine ⇌ l-carnitine + cis-vaccenoyl CoA in the mitochondrion. Transport of 11-Octadecenoyl Carnitine into the Mitochondrial Matrix, encoded by Cpt2.
- flavin adenine dinucleotide oxidized + cis-vaccenoyl CoA → flavin adenine dinucleotide reduced + (2E,9Z)-octadecadienoyl-CoA(4-) in the mitochondrion. acyl-CoA dehydrogenase (n-c18:1(n-7)), encoded by Acadm or Acadl or Acadvl or Acad9.
- h2o + (2E,9Z)-octadecadienoyl-CoA(4-) → (s)-3-hydroxy-11-cis-octadecenoyl coenzyme a in the mitochondrion. Enoyl Coenzyme A Hydratase, encoded by Hadha or Echs1.
- nicotinamide adenine dinucleotide + (s)-3-hydroxy-11-cis-octadecenoyl coenzyme a → proton + nicotinamide adenine dinucleotide - reduced + (11Z)-3-oxooctadecenoyl-CoA in the mitochondrion. 3-Hydroxyacyl Coenzyme A Dehydrogenase, encoded by Hsd17b10 or Hadha or Hadh.
- coenzyme a + (11Z)-3-oxooctadecenoyl-CoA → acetyl-coa + hexadec-2-enoyl-CoA in the mitochondrion. Acetyl Coenzyme A C-Acyltransferase, encoded by Hadha or Hadhb or Acaa2.
- flavin adenine dinucleotide oxidized + hexadec-2-enoyl-CoA ⇌ flavin adenine dinucleotide reduced + trans,cis-hexadeca-2,9-dienoyl coenzyme a in the mitochondrion. acyl-CoA dehydrogenase (n-9,C16:1), encoded by Acadm or Acadl or Acadvl or Acad9.
- h2o + trans,cis-hexadeca-2,9-dienoyl coenzyme a ⇌ (S)-3-hydroxy-(9Z)-hexadecenoyl-CoA in the mitochondrion. 3-hydroxyacyl-CoA dehydratase (n-9,C16:1), encoded by Echs1 or Hadha or Ehhadh.
- nicotinamide adenine dinucleotide + (S)-3-hydroxy-(9Z)-hexadecenoyl-CoA ⇌ proton + nicotinamide adenine dinucleotide - reduced + 3-ketopalmitoleoyl-CoA in the mitochondrion. 3-hydroxyacyl-CoA dehydrogenase (n-9,C16:1), encoded by Hadha or Ehhadh or Hadh or Hsd17b10 or Hadhb.
- h2o + hexadec-2-enoyl-CoA → coenzyme a + proton + hexadecenoate (n-c16:1) in the mitochondrion. mitochondrial acyl-CoA thioesterase (C16:1), encoded by Acot7 or Acot9 or Acot13 or Them4 or Them5 or Acot11.
- coenzyme a + atp c10h12n5o13p3 + hexadecenoate (n-c16:1) → amp c10h12n5o7p + diphosphate + hexadec-2-enoyl-CoA in the mitochondrion. Long-Chain-Fatty-Acid- Coenzyme A Ligase, encoded by Acsl3.
- h2o + coenzyme a + nicotinamide adenine dinucleotide + hexadec-2-enoyl-CoA → acetyl-coa + proton + nicotinamide adenine dinucleotide - reduced + tetradecanoyl-coa (n-c14:0coa) in the mitochondrion. Beta oxidation fatty acid, encoded by Hadha and Hadhb.
- flavin adenine dinucleotide oxidized + tetradecanoyl-coa (n-c14:0coa) → flavin adenine dinucleotide reduced + (2e)-tetradecenoyl coenzyme a in the mitochondrion. acyl-CoA dehydrogenase (n-C14:0), encoded by Acadm or Acadl or Acadvl or Acad9.
- h2o + (2e)-tetradecenoyl coenzyme a ⇌ (s)-3-hydroxytetradecanoyl-coa in the mitochondrion. 3-hydroxyacyl-CoA dehydratase (n-C14:0), encoded by Hadha.
- nicotinamide adenine dinucleotide + (s)-3-hydroxytetradecanoyl-coa → proton + nicotinamide adenine dinucleotide - reduced + 3-oxotetradecanoyl-coa in the mitochondrion. 3-hydroxyacyl-CoA dehydrogenase (n-C14:0), encoded by Hadha or Ehhadh or Hadh or Hsd17b10 or Hadhb.
- coenzyme a + 3-oxotetradecanoyl-coa → acetyl-coa + dodecanoyl-coa (n-c12:0coa) in the mitochondrion. acetyl-CoA C-acyltransferase (n-C14:0), encoded by Acaa2 or Hadhb or Scp2.
- flavin adenine dinucleotide oxidized + dodecanoyl-coa (n-c12:0coa) → flavin adenine dinucleotide reduced + trans-dodec-2-enoyl-coa in the mitochondrion. acyl-CoA dehydrogenase (n-C12:0), encoded by Acadm or Acadl or Acadvl.
- h2o + trans-dodec-2-enoyl-coa ⇌ (s)-3-hydroxydodecanoyl-coa in the mitochondrion. 3-hydroxyacyl-CoA dehydratase (n-C12:0), encoded by Hadha.
- nicotinamide adenine dinucleotide + (s)-3-hydroxydodecanoyl-coa → proton + nicotinamide adenine dinucleotide - reduced + 3-oxododecanoyl-coa in the mitochondrion. 3-hydroxyacyl-CoA dehydrogenase (n-C12:0), encoded by Hadha or Ehhadh or Hadh or Hsd17b10 or Hadhb.
- coenzyme a + 3-oxododecanoyl-coa → acetyl-coa + decanoyl-coa (n-c10:0coa) in the mitochondrion. acetyl-CoA C-acyltransferase (n-C12:0), encoded by Acaa2 or Hadhb.
- h2o + decanoyl-coa (n-c10:0coa) → coenzyme a + proton + decanoate (n-c10:0) in the mitochondrion. mitochondrial acyl-CoA thioesterase (C10:0), encoded by Acot7 or Them4 or Acot13.
- coenzyme a + atp c10h12n5o13p3 + decanoate (n-c10:0) → amp c10h12n5o7p + diphosphate + decanoyl-coa (n-c10:0coa) in the mitochondrion. fatty-acid--CoA ligase (n-C10:0), mitochondrial, encoded by LOC100767739 or LOC100755056 or Acsm3 or LOC100767354 or LOC100755162.
- flavin adenine dinucleotide oxidized + decanoyl-coa (n-c10:0coa) → flavin adenine dinucleotide reduced + trans-dec-2-enoyl-coa in the mitochondrion. acyl-CoA dehydrogenase (n-C10:0), encoded by Acadm or Acadl or Acadvl.
- trans-dodec-2-enoyl-coa ⇌ 3Z-dodecenoyl-CoA in the mitochondrion. dodecenoyl-Coenzyme A delta isomerase, encoded by Eci1 or LOC100773350 or Eci2.
- h2o + coenzyme a + nicotinamide adenine dinucleotide + 3Z-dodecenoyl-CoA → acetyl-coa + proton + nicotinamide adenine dinucleotide - reduced + decanoyl-coa (n-c10:0coa) in the mitochondrion. Beta oxidation fatty acid, encoded by (Eci1 or LOC100773350 or Eci2) and Hadha and Hadhb.
- nicotinamide adenine dinucleotide phosphate + dodecanoyl-coa (n-c12:0coa) ⇌ proton + nicotinamide adenine dinucleotide phosphate - reduced + trans-dodec-2-enoyl-coa in the mitochondrion. trans-Dodec-2-enoyl-CoA reductase Fatty acid elongation in mitochondria EC:1.3.1.38, encoded by Pecr or Mecr.
- nicotinamide adenine dinucleotide phosphate + tetradecanoyl-coa (n-c14:0coa) ⇌ proton + nicotinamide adenine dinucleotide phosphate - reduced + (2e)-tetradecenoyl coenzyme a in the mitochondrion. trans-Tetradec-2-enoyl-CoA reductase Fatty acid elongation in mitochondria EC:1.3.1.38, encoded by Pecr or Mecr.
- h2o + (2e)-tetradecenoyl coenzyme a → (s)-3-hydroxytetradecanoyl-coa in the mitochondrion. (S)-3-Hydroxytetradecanoyl-CoA hydro-lyase Fatty acid elongation in mitochondria / Fatty acid metabolism EC:4.2.1.17, encoded by Hadha or Echs1 or Ehhadh.
- h2o + coenzyme a + nicotinamide adenine dinucleotide + flavin adenine dinucleotide oxidized + tetradecanoyl-coa (n-c14:0coa) → acetyl-coa + proton + nicotinamide adenine dinucleotide - reduced + flavin adenine dinucleotide reduced + dodecanoyl-coa (n-c12:0coa) in the mitochondrion. Beta oxidation of long chain fatty acid, encoded by Acadl and (Echs1 or Hadh or Hadha) and (Acaa2 or Hadhb).
- flavin adenine dinucleotide oxidized + tetradecanoyl-coa (n-c14:0coa) → flavin adenine dinucleotide reduced + (2e)-tetradecenoyl coenzyme a in the mitochondrion. Medium-Chain Acyl Coenzyme A Dehydrogenase, encoded by Acadvl or Acadl or Acadm or Acad9.
- h2o + (2E,9Z)-octadecadienoyl-CoA(4-) ⇌ (S)-3-hyroxy-(9Z)-octadecenoyl-CoA in the mitochondrion. 3-hydroxyacyl-CoA dehydratase (n-c18:1(n-7)), encoded by Hadha or Echs1 or Ehhadh.
- nicotinamide adenine dinucleotide + (S)-3-hyroxy-(9Z)-octadecenoyl-CoA → proton + nicotinamide adenine dinucleotide - reduced + 3-oxo-(9Z)-octadecenoyl-CoA in the mitochondrion. 3-hydroxyacyl-CoA dehydrogenase (n-c18:1(n-7)), encoded by Hadha or Ehhadh or Hadh or Hsd17b10 or Hadhb.
- coenzyme a + 3-oxo-(9Z)-octadecenoyl-CoA → acetyl-coa + 7z-hexadecenoyl coenzyme a in the mitochondrion. acetyl-CoA C-acyltransferase (n-9,C18:1), encoded by Acaa2 or Hadhb.
- h2o + coenzyme a + nicotinamide adenine dinucleotide + flavin adenine dinucleotide oxidized + 7z-hexadecenoyl coenzyme a → acetyl-coa + proton + nicotinamide adenine dinucleotide - reduced + flavin adenine dinucleotide reduced + (5Z)-tetradecenoyl-CoA(4-) in the mitochondrion. Beta oxidation fatty acid, encoded by (Acadvl or Acadl) and Hadha and Hadhb.
- flavin adenine dinucleotide oxidized + (5Z)-tetradecenoyl-CoA(4-) → flavin adenine dinucleotide reduced + trans,cis-myristo-2,5-dienoyl coenzyme a in the mitochondrion. acyl-CoA dehydrogenase (n-5,C14:1), encoded by Acadm or Acadl or Acadvl or Acad9.
- h2o + trans,cis-myristo-2,5-dienoyl coenzyme a ⇌ (3S,5Z)-3-hydroxytetradec-5-enoyl-CoA(4-) in the mitochondrion. 3-hydroxyacyl-CoA dehydratase (n-5,C14:1), encoded by Hadha.
- nicotinamide adenine dinucleotide + (3S,5Z)-3-hydroxytetradec-5-enoyl-CoA(4-) → proton + nicotinamide adenine dinucleotide - reduced + 3-oxomyrist-5-enoyl coenzyme a in the mitochondrion. 3-hydroxyacyl-CoA dehydrogenase (n-5,C14:1), encoded by Hadha.
- coenzyme a + 3-oxomyrist-5-enoyl coenzyme a → acetyl-coa + 3Z-dodecenoyl-CoA in the mitochondrion. acetyl-CoA C-acyltransferase (n-5,C14:1), encoded by Acaa2 or Hadhb.
- flavin adenine dinucleotide oxidized + 7z-hexadecenoyl coenzyme a → flavin adenine dinucleotide reduced + trans,cis-hexadeca-2,7-dienoyl coenzyme a in the mitochondrion. acyl-CoA dehydrogenase (n-7,C16:1), encoded by Acadl or Acadvl or Acad9.
- h2o + trans,cis-hexadeca-2,7-dienoyl coenzyme a ⇌ (s)-3-hydroxy-7-hexadecenoyl coenzyme a in the mitochondrion. 3-hydroxyacyl-CoA dehydratase (n-7,C16:1), encoded by Hadha.
- nicotinamide adenine dinucleotide + (s)-3-hydroxy-7-hexadecenoyl coenzyme a → proton + nicotinamide adenine dinucleotide - reduced + (7Z)-3-oxohexadecenoyl-CoA(4-) in the mitochondrion. 3-hydroxyacyl-CoA dehydrogenase (n-7,C16:1), encoded by Hadha.
- coenzyme a + (7Z)-3-oxohexadecenoyl-CoA(4-) → acetyl-coa + (5Z)-tetradecenoyl-CoA(4-) in the mitochondrion. acetyl-CoA C-acyltransferase (n-7,C16:1), encoded by Acaa2 or Hadhb.
- coenzyme a + 3-oxo-(9Z)-octadecenoyl-CoA → acetyl-coa + hexadec-2-enoyl-CoA in the mitochondrion. acetyl-CoA C-acyltransferase (n-c18:1(n-7)), encoded by Acaa2 or Hadhb or Scp2.
- h2o + cis-vaccenoyl CoA → coenzyme a + proton + trans-vaccenate in the mitochondrion. acyl-coenzyme A thioesterase (n-C18:1CoA), encoded by Acot7 or Acot11 or Acot13 or Them4 or Them5.
- h2o + coenzyme a + nicotinamide adenine dinucleotide + flavin adenine dinucleotide oxidized + cis-vaccenoyl CoA → acetyl-coa + proton + nicotinamide adenine dinucleotide - reduced + flavin adenine dinucleotide reduced + 9e-hexadecenoyl coenzyme a in the mitochondrion. Beta oxidation fatty acid, encoded by (Acadl or Acadvl) and Hadha and Hadhb.
- h2o + coenzyme a + nicotinamide adenine dinucleotide + flavin adenine dinucleotide oxidized + 9e-hexadecenoyl coenzyme a → acetyl-coa + proton + nicotinamide adenine dinucleotide - reduced + flavin adenine dinucleotide reduced + cis-7-tetradecenoyl-CoA in the mitochondrion. Beta oxidation fatty acid, encoded by (Acadvl or Acadl) and Hadha and Hadhb.
- h2o + coenzyme a + nicotinamide adenine dinucleotide + flavin adenine dinucleotide oxidized + cis-vaccenoyl CoA → acetyl-coa + proton + nicotinamide adenine dinucleotide - reduced + flavin adenine dinucleotide reduced + hexadec-2-enoyl-CoA in the mitochondrion. Fatty Acid Beta Oxidation (C18:1->C16:1), Mitochondrial, encoded by (Acadl or Acadvl) and Hadha and Hadhb.
- l-carnitine + trans-hexadec-2-enoyl-coa ⇌ coenzyme a + trans-hexadec-2-enoyl carnitine in the cytosol. carnitine O-palmitoyltransferase, encoded by Cpt1c or Cpt1b or Cpt1a.
- trans-hexadec-2-enoyl carnitine [cytosol] → trans-hexadec-2-enoyl carnitine [mitochondrion]. C161 transport into the mitochondria, encoded by Slc25a20.
- l-carnitine + 7z-hexadecenoyl coenzyme a ⇌ coenzyme a + trans-hexadec-2-enoyl carnitine in the cytosol. Carnitine O-Palmitoyltransferase, encoded by Cpt1a or Cpt1c or Cpt1b.
- l-carnitine + stearoyl-coa (n-c18:0coa) ⇌ coenzyme a + stearoylcarnitine in the cytosol. production of stearoylcarnitine, encoded by Cpt1c or Cpt1b or Cpt1a.
- stearoylcarnitine [cytosol] → stearoylcarnitine [mitochondrion]. C180 transport into the mitochondria, encoded by Slc25a20.
- l-carnitine + octadecenoyl-coa (n-c18:1coa) ⇌ coenzyme a + octadecenoyl carnitine in the cytosol. transport of Octadecenoyl-CoA into mitochondrial matrix, encoded by Cpt1c or Cpt1b or Cpt1a.
- octadecenoyl carnitine [cytosol] → octadecenoyl carnitine [mitochondrion]. C181 transport into the mitochondria, encoded by Slc25a20.
- l-carnitine + 13z-octadecenoyl coenzyme a ⇌ coenzyme a + octadecenoyl carnitine in the cytosol. Carnitine O-Palmitoyltransferase, encoded by Cpt1a or Cpt1c or Cpt1b.
- c20:4-coa + l-carnitine ⇌ coenzyme a + c20:4 carnitine in the cytosol. carnitine C20:4 transferase, encoded by Cpt1c or Cpt1b or Cpt1a.
- c20:4 carnitine [cytosol] → c20:4 carnitine [mitochondrion]. arachidonic acid transport into the mitochondria, encoded by Slc25a20.
- coenzyme a + c20:4 carnitine → c20:4-coa + l-carnitine in the mitochondrion. arachidonic acid transport into the mitochondria, encoded by Cpt2.
- flavin adenine dinucleotide oxidized + c20:4-coa → flavin adenine dinucleotide reduced + 2-trans-cis,cis,cis,cis-4,8,11,14-eicosapentaenoyl-coa in the mitochondrion. acyl-CoA dehydrogenase (n-6,C20:4), encoded by Acadvl.
- h2o + 2-trans-cis,cis,cis,cis-4,8,11,14-eicosapentaenoyl-coa ⇌ (S)-3-hyroxy-(5Z,8Z,11Z,14Z)-eicosatetraenoyl-CoA in the mitochondrion. 3-hydroxyacyl-CoA dehydratase (n-6,C20:4), encoded by Hadha.
- nicotinamide adenine dinucleotide + (S)-3-hyroxy-(5Z,8Z,11Z,14Z)-eicosatetraenoyl-CoA → proton + nicotinamide adenine dinucleotide - reduced + 3-oxo-(5Z,8Z,11Z,14Z)-eicosatetraenoyl-CoA in the mitochondrion. 3-hydroxyacyl-CoA dehydrogenase (n-6,C20:4), encoded by Hadha.
- coenzyme a + 3-oxo-(5Z,8Z,11Z,14Z)-eicosatetraenoyl-CoA → acetyl-coa + (3Z,6Z,9Z,12Z)-octadecatetraenoyl-CoA in the mitochondrion. acetyl-CoA C-acyltransferase (n-6,C20:4), encoded by Acaa2 or Hadhb.
- (2Z,6Z,9Z,12Z)-octadecatetraenoyl-CoA ⇌ (3Z,6Z,9Z,12Z)-octadecatetraenoyl-CoA in the mitochondrion. Dodecenoyl-CoA isomerase (n-3,C18:4), encoded by Eci2 or Eci1.
- h2o + coenzyme a + nicotinamide adenine dinucleotide + (3Z,6Z,9Z,12Z)-octadecatetraenoyl-CoA → acetyl-coa + proton + nicotinamide adenine dinucleotide - reduced + 4z,7z,10z-hexadecatrienoyl coenzyme a in the mitochondrion. Beta oxidation of long chain fatty acid, encoded by (Acadl or Acadvl) and Hadha and Hadhb.
- 9 h2o + 9 coenzyme a + 9 nicotinamide adenine dinucleotide + 5 flavin adenine dinucleotide oxidized + c20:4-coa → 10 acetyl-coa + 9 proton + 9 nicotinamide adenine dinucleotide - reduced + 5 flavin adenine dinucleotide reduced in the mitochondrion. Beta Oxidation of Long Chain Fatty Acid, encoded by Acads or Acads or Acadm or Acadm.
- h2o + coenzyme a + nicotinamide adenine dinucleotide + flavin adenine dinucleotide oxidized + c20:4-coa → acetyl-coa + proton + nicotinamide adenine dinucleotide - reduced + flavin adenine dinucleotide reduced + (3Z,6Z,9Z,12Z)-octadecatetraenoyl-CoA in the mitochondrion. Beta oxidation of long chain fatty acid, encoded by (Acadvl or Acadl) and Hadha and Hadhb.
- o2 + c20:4-coa → hydrogen peroxide + 2-trans-cis,cis,cis,cis-4,8,11,14-eicosapentaenoyl coenzyme a in the mitochondrion. Acyl Coenzyme A Oxidase, encoded by Acox1.
- proton + nicotinamide adenine dinucleotide phosphate - reduced + 2-trans-cis,cis,cis,cis-4,8,11,14-eicosapentaenoyl coenzyme a → nicotinamide adenine dinucleotide phosphate + trans-3-cis-8,11,14-eicosatetraenoyl coenzyme a in the mitochondrion. 2, 4-Dienoyl Coenzyme A Reductase (NADPH), encoded by Decr1 or Decr2.
- trans-3-cis-8,11,14-eicosatetraenoyl coenzyme a → (2E,8Z,11Z,14Z)-icosatetraenoyl-CoA(4-) in the mitochondrion. Dodecenoyl Coenzyme A Isomerase, encoded by Ech1 or Eci1 or Eci2.
- h2o + (2E,8Z,11Z,14Z)-icosatetraenoyl-CoA(4-) ⇌ 3(s)-hydroxy-dihomo-gama-linolenoyl coenzyme a in the mitochondrion. 3-hydroxyacyl-CoA dehydratase (n-6,C20:3), encoded by Hadha.
- nicotinamide adenine dinucleotide + 3(s)-hydroxy-dihomo-gama-linolenoyl coenzyme a → proton + nicotinamide adenine dinucleotide - reduced + 3-oxo-dihomo-gama-linolenoyl-coa in the mitochondrion. 3-hydroxyacyl-CoA dehydrogenase (n-6,C20:3), encoded by Hadha.
- coenzyme a + 3-oxo-dihomo-gama-linolenoyl-coa → acetyl-coa + gamma-linolenoyl-coa in the mitochondrion. acetyl-CoA C-acyltransferase (n-6,C20:3), encoded by Acaa2 or Hadhb.
- flavin adenine dinucleotide oxidized + gamma-linolenoyl-coa → flavin adenine dinucleotide reduced + (2Z,6Z,9Z,12Z)-octadecatetraenoyl-CoA in the mitochondrion. acyl-CoA dehydrogenase (n-6,C18:3), encoded by Acadl or Acadvl or Acad9.
- h2o + (2Z,6Z,9Z,12Z)-octadecatetraenoyl-CoA ⇌ (S)-3-hydroxy-(6Z,9Z,12Z,15Z)-ocatadecatetraenoyl-CoA in the mitochondrion. 3-hydroxyacyl-CoA dehydratase (n-6,C18:3), encoded by Hadha.
- h2o + (2Z,6Z,9Z,12Z,15Z)-octadecapentenoyl-CoA ⇌ (S)-3-hydroxy-(6Z,9Z,12Z,15Z)-ocatadecatetraenoyl-CoA in the mitochondrion. 3-hydroxyacyl-CoA dehydratase (n-3,C18:4), encoded by Hadha.
- nicotinamide adenine dinucleotide + (S)-3-hydroxy-(6Z,9Z,12Z,15Z)-ocatadecatetraenoyl-CoA → proton + nicotinamide adenine dinucleotide - reduced + 3-oxo-(6Z,9Z,12Z,15Z)-ocatadecatetraenoyl-CoA in the mitochondrion. 3-hydroxyacyl-CoA dehydrogenase (n-6,C18:3), encoded by Hadha.
- h2o + coenzyme a + nicotinamide adenine dinucleotide + (2Z,6Z,9Z,12Z)-octadecatetraenoyl-CoA → acetyl-coa + proton + nicotinamide adenine dinucleotide - reduced + 4,7,10-hexadecatrienoyl coenzyme a in the mitochondrion. Fatty Acid Beta Oxidation (C18:4->C16:3), Mitochondrial, encoded by Hadha and Hadhb.
- flavin adenine dinucleotide oxidized + 4,7,10-hexadecatrienoyl coenzyme a → flavin adenine dinucleotide reduced + (2Z,4Z,7Z,10Z)-hexadecatetraenoyl-CoA in the mitochondrion. Fatty Acid Beta Oxidation (C16:3->C16:4), Mitochondrial, encoded by Acadvl or Acadl.
- h2o + coenzyme a + nicotinamide adenine dinucleotide + flavin adenine dinucleotide oxidized + gamma-linolenoyl-coa → acetyl-coa + proton + nicotinamide adenine dinucleotide - reduced + flavin adenine dinucleotide reduced + 4z,7z,10z-hexadecatrienoyl coenzyme a in the mitochondrion. Beta oxidation of long chain fatty acid, encoded by (Acadl or Acadvl) and Hadha and Hadhb.
- 5 h2o + 5 coenzyme a + 5 nicotinamide adenine dinucleotide + 2 o2 + gamma-linolenoyl-coa → 5 acetyl-coa + 5 proton + 5 nicotinamide adenine dinucleotide - reduced + 2 hydrogen peroxide + octanoyl-coa (n-c8:0coa) in the mitochondrion. Beta Oxidation of Fatty Acid, encoded by Acadm or Acads.
- h2o + coenzyme a + nicotinamide adenine dinucleotide + flavin adenine dinucleotide oxidized + gamma-linolenoyl-coa → acetyl-coa + proton + nicotinamide adenine dinucleotide - reduced + flavin adenine dinucleotide reduced + 4,7,10-hexadecatrienoyl coenzyme a in the mitochondrion. Fatty Acid Beta Oxidation (C18:3->C16:3), Mitochondrial, encoded by (Acadl or Acadvl) and Hadha and Hadhb.
- flavin adenine dinucleotide oxidized + gamma-linolenoyl-coa → flavin adenine dinucleotide reduced + 2e,6z,9z,12z-octadecatetraenoyl coenzyme a in the mitochondrion. Medium-Chain Acyl Coenzyme A Dehydrogenase, encoded by Acadvl or Acadl or Acadm or Acad9.
- h2o + 2e,6z,9z,12z-octadecatetraenoyl coenzyme a → (S)-3-hydroxy-(6Z,9Z,12Z,15Z)-ocatadecatetraenoyl-CoA in the mitochondrion. Enoyl Coenzyme A Hydratase, encoded by Hadha or Echs1.
- cervonyl coenzyme a + l-carnitine ⇌ coenzyme a + cervonyl carnitine in the cytosol. carnitine C22:6 transferase, encoded by Cpt1c or Cpt1b or Cpt1a.
- cervonyl carnitine [cytosol] → cervonyl carnitine [mitochondrion]. C226 transport into the mitochondria, encoded by Slc25a20.
- coenzyme a + cervonyl carnitine → l-carnitine + cervonyl coenzyme a in the mitochondrion. C226 transport into the mitochondria, encoded by Cpt2.
- flavin adenine dinucleotide oxidized + cervonyl coenzyme a → flavin adenine dinucleotide reduced + (2E,4Z,7Z,10Z,13Z,16Z,19Z)-docosaheptaenoyl-coenzyme A in the mitochondrion. acyl-CoA dehydrogenase (n-3,C22:6), encoded by Acadvl.
- h2o + (2E,4Z,7Z,10Z,13Z,16Z,19Z)-docosaheptaenoyl-coenzyme A ⇌ 3(s)-hydroxy-docosa-7,10,13,16-all-cis-tetraenoyl-coa in the mitochondrion. 3-hydroxyacyl-CoA dehydratase (n-3,C22:6), encoded by Hadha.
- nicotinamide adenine dinucleotide + 3(s)-hydroxy-docosa-7,10,13,16-all-cis-tetraenoyl-coa → proton + nicotinamide adenine dinucleotide - reduced + (7Z,10Z,13Z,16Z)-3-oxodocosatetraenoyl-CoA(4-) in the mitochondrion. 3-hydroxyacyl-CoA dehydrogenase (n-3,C22:6), encoded by Hadha.
- coenzyme a + (7Z,10Z,13Z,16Z)-3-oxodocosatetraenoyl-CoA(4-) → acetyl-coa + timnodonyl coenzyme a in the mitochondrion. acetyl-CoA C-acyltransferase (n-3,C22:6), encoded by Acaa2 or Hadhb.
- flavin adenine dinucleotide oxidized + timnodonyl coenzyme a → flavin adenine dinucleotide reduced + (2Z,5Z,8Z,11Z,14Z,17Z)-eicosahexaenoyl-CoA in the mitochondrion. acyl-CoA dehydrogenase (n-3,C20:5), encoded by Acadvl.
- h2o + (2Z,5Z,8Z,11Z,14Z,17Z)-eicosahexaenoyl-CoA ⇌ (S)-3-hyroxy-(5Z,8Z,11Z,14Z,17Z)-eicosapentaenoyl-CoA in the mitochondrion. 3-hydroxyacyl-CoA dehydratase (n-3,C20:5), encoded by Hadha.
- nicotinamide adenine dinucleotide + (S)-3-hyroxy-(5Z,8Z,11Z,14Z,17Z)-eicosapentaenoyl-CoA → proton + nicotinamide adenine dinucleotide - reduced + 3-oxo-(5Z,8Z,11Z,14Z,17Z)-eicosapentaenoyl-CoA in the mitochondrion. 3-hydroxyacyl-CoA dehydrogenase (n-3,C20:5), encoded by Hadha.
- coenzyme a + 3-oxo-(5Z,8Z,11Z,14Z,17Z)-eicosapentaenoyl-CoA → acetyl-coa + (3z,6z,9z,12z,15z)-octadecapentaenoyl-coa (c18:5 fatty acyl-coa, derived from c20:5) in the mitochondrion. acetyl-CoA C-acyltransferase (n-3,C20:5), encoded by Acaa2 or Hadhb.
- (2Z,6Z,9Z,12Z,15Z)-octadecapentenoyl-CoA ⇌ (3z,6z,9z,12z,15z)-octadecapentaenoyl-coa (c18:5 fatty acyl-coa, derived from c20:5) in the mitochondrion. Dodecenoyl-CoA isomerase (n-3,C18:5), encoded by Eci2 or Eci1.
- h2o + coenzyme a + nicotinamide adenine dinucleotide + timnodonyl coenzyme a → acetyl-coa + proton + nicotinamide adenine dinucleotide - reduced + stearidonyl coenzyme a in the mitochondrion. Beta Oxidation of Fatty Acid, encoded by Acadm or Acads.
- flavin adenine dinucleotide oxidized + stearidonyl coenzyme a → flavin adenine dinucleotide reduced + (2Z,6Z,9Z,12Z,15Z)-octadecapentenoyl-CoA in the mitochondrion. acyl-CoA dehydrogenase (n-3,C18:4), encoded by Acadl or Acadvl or Acad9.
- h2o + coenzyme a + nicotinamide adenine dinucleotide + flavin adenine dinucleotide oxidized + stearidonyl coenzyme a → acetyl-coa + proton + nicotinamide adenine dinucleotide - reduced + flavin adenine dinucleotide reduced + (4Z,7Z,10Z,13Z)-hexadecatetraenoyl-CoA in the mitochondrion. Fatty Acid Beta Oxidation (C18:4->C16:4), Mitochondrial, encoded by (Acadl or Acadvl) and Hadha and Hadhb.
- 5 h2o + 5 coenzyme a + 5 nicotinamide adenine dinucleotide + flavin adenine dinucleotide oxidized + stearidonyl coenzyme a → 5 acetyl-coa + 5 proton + 5 nicotinamide adenine dinucleotide - reduced + flavin adenine dinucleotide reduced + octanoyl-coa (n-c8:0coa) in the mitochondrion. Beta Oxidation of Fatty Acid, encoded by Acadm or Acads.
- 8 h2o + 8 coenzyme a + 8 nicotinamide adenine dinucleotide + 4 flavin adenine dinucleotide oxidized + stearidonyl coenzyme a → 9 acetyl-coa + 8 proton + 8 nicotinamide adenine dinucleotide - reduced + 4 flavin adenine dinucleotide reduced in the mitochondrion. Enoyl Coenzyme A Hydratase, encoded by Hsd17b10 or Acadvl or Acadl or Acadm or Echs1 or Hadhb or Acaa2 or Acad9.
- 9 h2o + 9 coenzyme a + 9 nicotinamide adenine dinucleotide + 4 flavin adenine dinucleotide oxidized + timnodonyl coenzyme a → 10 acetyl-coa + 9 proton + 9 nicotinamide adenine dinucleotide - reduced + 4 flavin adenine dinucleotide reduced in the mitochondrion. Enoyl Coenzyme A Hydratase, encoded by Hsd17b10 or Acadvl or Acadl or Acadm or Echs1 or Hadhb or Acaa2 or Acad9.
- h2o + cervonyl coenzyme a → coenzyme a + proton + cervonic acid, c22:6 n-3 in the mitochondrion. acyl-coenzyme A thioesterase (n-C22:6CoA), encoded by Acot7 or Acot11 or Acot13 or Acot12 or Them4.
- 10 h2o + 10 coenzyme a + 10 nicotinamide adenine dinucleotide + 4 flavin adenine dinucleotide oxidized + cervonyl coenzyme a → 11 acetyl-coa + 10 proton + 10 nicotinamide adenine dinucleotide - reduced + 4 flavin adenine dinucleotide reduced in the mitochondrion. Beta Oxidation of Long Chain Fatty Acid, encoded by Acads or Acadm.
- flavin adenine dinucleotide oxidized + cervonyl coenzyme a → flavin adenine dinucleotide reduced + 2,4,7,10,13,16,19-docosaheptenoyl coenzyme a in the mitochondrion. Fatty Acid Beta Oxidation (C22:6->C22:7), Mitochondrial, encoded by Acadvl.
- proton + nicotinamide adenine dinucleotide phosphate - reduced + 2,4,7,10,13,16,19-docosaheptenoyl coenzyme a → nicotinamide adenine dinucleotide phosphate + 3,7,10,13,16,19-docosahexenoyl coenzyme a in the mitochondrion. Fatty Acid Beta Oxidation (C22:7->C22:6), Mitochondrial, encoded by Decr1.
- 3,7,10,13,16,19-docosahexenoyl coenzyme a → (2E,7Z,10Z,13Z,16Z,19Z)-docosahexaenoyl-coenzyme A in the mitochondrion. Isomerization (C22:6), Mitochondrial, encoded by Eci1.
- h2o + coenzyme a + nicotinamide adenine dinucleotide + (2E,7Z,10Z,13Z,16Z,19Z)-docosahexaenoyl-coenzyme A → acetyl-coa + proton + nicotinamide adenine dinucleotide - reduced + (5Z,8Z,11Z,14Z,17Z)-icosapentaenoyl-CoA(4-) in the mitochondrion. Fatty Acid Beta Oxidation (C22:6->C20:5), Mitochondrial, encoded by Acadvl and Hadha and Hadhb.
- h2o + (5Z,8Z,11Z,14Z,17Z)-icosapentaenoyl-CoA(4-) → coenzyme a + proton + 5,8,11,14,17-eicosapentenoic acid in the mitochondrion. Hydrolysis of 5, 8, 11, 14, 17-Eicosapentenoylcoa to 5, 8, 11, 14, 17-Eicosapentenoic Acid, encoded by LOC100753522 or Acot7 or LOC100761464 or Acot13.
- h2o + coenzyme a + nicotinamide adenine dinucleotide + flavin adenine dinucleotide oxidized + (5Z,8Z,11Z,14Z,17Z)-icosapentaenoyl-CoA(4-) → acetyl-coa + proton + nicotinamide adenine dinucleotide - reduced + flavin adenine dinucleotide reduced + (3z,6z,9z,12z,15z)-octadecapentaenoyl-coa (c18:5 fatty acyl-coa, derived from c20:5) in the mitochondrion. Fatty Acid Beta Oxidation (C20:5->C18:5), Mitochondrial, encoded by Acadvl and Hadha and Hadhb.
- l-carnitine + clupanodonyl coa ⇌ coenzyme a + clupanodonyl carnitine in the cytosol. carnitine O-palmitoyltransferase, encoded by Cpt1c or Cpt1b or Cpt1a.
- clupanodonyl carnitine [cytosol] → clupanodonyl carnitine [mitochondrion]. transport into the mitochondria (carnitine), encoded by Slc25a20.
- coenzyme a + clupanodonyl carnitine → l-carnitine + clupanodonyl coa in the mitochondrion. carnitine transferase, encoded by Cpt2.
- flavin adenine dinucleotide oxidized + clupanodonyl coa → flavin adenine dinucleotide reduced + 2-trans-7,10,13,16,19-all-cis-docosahexaenoyl-coa in the mitochondrion. acyl-CoA dehydrogenase (n-3,C22:5), encoded by Acadvl.
- h2o + 2-trans-7,10,13,16,19-all-cis-docosahexaenoyl-coa ⇌ 3(s)-hydroxy-docosa-7,10,13,16,19-all-cis-pentaenoyl-coa in the mitochondrion. 3-hydroxyacyl-CoA dehydratase (n-3,C22:5), encoded by Hadha.
- nicotinamide adenine dinucleotide + 3(s)-hydroxy-docosa-7,10,13,16,19-all-cis-pentaenoyl-coa → proton + nicotinamide adenine dinucleotide - reduced + 3-oxo-docosa-7,10,13,16,19-all-cis-pentaenoyl-coa in the mitochondrion. 3-hydroxyacyl-CoA dehydrogenase (n-3,C22:5), encoded by Hadha.
- coenzyme a + 3-oxo-docosa-7,10,13,16,19-all-cis-pentaenoyl-coa → acetyl-coa + timnodonyl coenzyme a in the mitochondrion. acetyl-CoA C-acyltransferase (n-3,C22:5), encoded by Acaa2 or Hadhb.
- 10 h2o + 10 coenzyme a + 10 nicotinamide adenine dinucleotide + 5 flavin adenine dinucleotide oxidized + clupanodonyl coa → 11 acetyl-coa + 10 proton + 10 nicotinamide adenine dinucleotide - reduced + 5 flavin adenine dinucleotide reduced in the mitochondrion. Enoyl Coenzyme A Hydratase, encoded by Hsd17b10 or Acadvl or Acadl or Acadm or Echs1 or Hadhb or Acaa2 or Acad9.
- l-carnitine + dihomo-gamma-linolenyl coenzyme a ⇌ coenzyme a + O-dihomo-gamma-linolenyl-L-carnitine in the cytosol. carnitine O-palmitoyltransferase, encoded by Cpt1c or Cpt1b or Cpt1a.
- O-dihomo-gamma-linolenyl-L-carnitine [cytosol] → O-dihomo-gamma-linolenyl-L-carnitine [mitochondrion]. transport into the mitochondria (carnitine), encoded by Slc25a20.
- coenzyme a + O-dihomo-gamma-linolenyl-L-carnitine → l-carnitine + dihomo-gamma-linolenyl coenzyme a in the mitochondrion. carnitine fatty-acyl transferase (Dihomo-gamma-linolenyl carnitine), encoded by Cpt2.
- h2o + coenzyme a + nicotinamide adenine dinucleotide + flavin adenine dinucleotide oxidized + dihomo-gamma-linolenyl coenzyme a → acetyl-coa + proton + nicotinamide adenine dinucleotide - reduced + flavin adenine dinucleotide reduced + gamma-linolenoyl-coa in the mitochondrion. Beta oxidation of fatty acid, encoded by (Acadvl or Acadl) and Hadha and Hadhb.
- flavin adenine dinucleotide oxidized + dihomo-gamma-linolenyl coenzyme a → flavin adenine dinucleotide reduced + (2E,8Z,11Z,14Z)-icosatetraenoyl-CoA(4-) in the mitochondrion. acyl-CoA dehydrogenase (n-6,C20:3), encoded by Acadl or Acadvl or Acad9.
- l-carnitine + 4,8 dimethylnonanoyl-coa ⇌ coenzyme a + 4,8 dimethylnonanoyl carnitine in the cytosol. carnitine O-palmitoyltransferase, encoded by Cpt1c or Cpt1b or Cpt1a.
- 4,8 dimethylnonanoyl carnitine [cytosol] → 4,8 dimethylnonanoyl carnitine [mitochondrion]. 4,8 dimethylnonanoyl crn transport, encoded by Slc25a20.
- coenzyme a + 4,8 dimethylnonanoyl carnitine → l-carnitine + 4,8 dimethylnonanoyl-coa in the mitochondrion. carnitine fatty-acyl transferase (4,8 dimethylnonanoyl carnitine), encoded by Cpt2.
- 4,8 dimethylnonanoyl-coa ⇌ 4(s),8-dimethyl-nonanoyl-coa in the mitochondrion. alpha-Methylacyl-CoA racemase (dimethyl-nonanoyl-CoA), encoded by LOC100758278.
- flavin adenine dinucleotide oxidized + 4(s),8-dimethyl-nonanoyl-coa → flavin adenine dinucleotide reduced + 4(r),8-dimethyl-trans-2-nonenoyl coenzyme a in the mitochondrion. acyl-CoA dehydrogenase (dimethyl-nonanoyl-CoA), encoded by Acadl or Acadvl or Acad9.
- h2o + 4(r),8-dimethyl-trans-2-nonenoyl coenzyme a ⇌ 3(s)-hydroxy-4(r),8-dimethyl-nonanoyl-coa in the mitochondrion. 3-hydroxyacyl-CoA dehydratase (dimethyl-nonanoyl-CoA), encoded by Hadha.
- nicotinamide adenine dinucleotide + 3(s)-hydroxy-4(r),8-dimethyl-nonanoyl-coa → proton + nicotinamide adenine dinucleotide - reduced + 3-oxo-4(r),8-dimethyl-nonanoyl-coa in the mitochondrion. 3-hydroxyacyl-CoA dehydrogenase (dimethyl-nonanoyl-CoA), encoded by Hadha.
- coenzyme a + 3-oxo-4(r),8-dimethyl-nonanoyl-coa → acetyl-coa + 2,6 dimethylheptanoyl-coa in the mitochondrion. acetyl-CoA C-acyltransferase (dimethyl-nonanoyl-CoA), encoded by Acaa2 or Hadhb.
- 2,6 dimethylheptanoyl-coa ⇌ 2(s),6-dimethyl-heptanoyl-coa in the mitochondrion. alpha-Methylacyl-CoA racemase (dimethyl-heptanoyl-CoA), encoded by LOC100758278.
- flavin adenine dinucleotide oxidized + 2(s),6-dimethyl-heptanoyl-coa → flavin adenine dinucleotide reduced + 2,6-dimethyl-trans-2-heptenoyl coenzyme a in the mitochondrion. acyl-CoA dehydrogenase (dimethyl-heptanoyl-CoA), encoded by Acadl or Acadvl or Acad9.
- h2o + 2,6-dimethyl-trans-2-heptenoyl coenzyme a ⇌ 3(s)-hydroxy-2(s),6-dimethyl-heptanoyl-coa in the mitochondrion. 3-hydroxyacyl-CoA dehydratase (dimethyl-heptanoyl-CoA), encoded by Hadha.
- nicotinamide adenine dinucleotide + 3(s)-hydroxy-2(s),6-dimethyl-heptanoyl-coa → proton + nicotinamide adenine dinucleotide - reduced + 3-oxo-(2s)-methylisocapryloyl-coa in the mitochondrion. 3-hydroxyacyl-CoA dehydrogenase (dimethyl-heptanoyl-CoA), encoded by Hadha.
- coenzyme a + 3-oxo-(2s)-methylisocapryloyl-coa → propanoyl-coa + 4-methyl-pentanoyl-coa in the mitochondrion. acetyl-CoA C-acyltransferase (dimethyl-heptanoyl-CoA), encoded by Scp2 or Scp2d1.
- flavin adenine dinucleotide oxidized + 4-methyl-pentanoyl-coa → flavin adenine dinucleotide reduced + 4-methyl-trans-2-pentenoyl coenzyme a in the mitochondrion. acyl-CoA dehydrogenase (methyl-pentanoyl-CoA), encoded by Acadl or Acadvl or Acad9.
- h2o + 4-methyl-trans-2-pentenoyl coenzyme a ⇌ 3(s)-hydroxy-4-methyl-pentanoyl-coa in the mitochondrion. 3-hydroxyacyl-CoA dehydratase (methyl-pentanoyl-CoA), encoded by Hadha.
- nicotinamide adenine dinucleotide + 3(s)-hydroxy-4-methyl-pentanoyl-coa → proton + nicotinamide adenine dinucleotide - reduced + 3-oxo-4-methyl-pentanoyl-coa in the mitochondrion. 3-hydroxyacyl-CoA dehydrogenase (methyl-pentanoyl-CoA), encoded by Hadha.
- coenzyme a + 3-oxo-4-methyl-pentanoyl-coa → acetyl-coa + isobutyryl-coa in the mitochondrion. acetyl-CoA C-acyltransferase (methyl-pentanoyl-CoA), encoded by Acaa2 or Hadhb.
- flavin adenine dinucleotide oxidized + 4-methyl-pentanoyl coenzyme a ⇌ flavin adenine dinucleotide reduced + 4-methyl-trans-2-pentenoyl coenzyme a in the mitochondrion. RE3186M, encoded by Acadm or Acadl or Acadsb or Acad11.
- h2o + 4-methyl-trans-2-pentenoyl coenzyme a ⇌ 3(s)-hydroxy-4-methyl-pentanoyl coenzyme a in the mitochondrion. Enoyl Coenzyme A Hydratase, encoded by Echs1 or Hadha or Ehhadh.
- nicotinamide adenine dinucleotide + 3(s)-hydroxy-4-methyl-pentanoyl coenzyme a ⇌ proton + nicotinamide adenine dinucleotide - reduced + 3-oxo-4-methyl-pentanoyl coenzyme a in the mitochondrion. 3-Hydroxyacyl Coenzyme A Dehydrogenase, encoded by Hadha or Ehhadh or Hadh or Hsd17b10 or Hadhb.
- coenzyme a + 3-oxo-(2s)-methylisocapryloyl coenzyme a ⇌ propanoyl-coa + 4-methyl-pentanoyl coenzyme a in the mitochondrion. Acetyl Coenzyme A C-Acyltransferase, encoded by Scp2.
- flavin adenine dinucleotide oxidized + 2(s),6-dimethyl-heptanoyl coenzyme a ⇌ flavin adenine dinucleotide reduced + 2,6-dimethyl-trans-2-heptenoyl coenzyme a in the mitochondrion. RE3185M, encoded by Acadm or Acadl or Acadsb or Acad11.
- h2o + 2,6-dimethyl-trans-2-heptenoyl coenzyme a ⇌ 3(s)-hydroxy-2(s),6-dimethyl-heptanoyl coenzyme a in the mitochondrion. Enoyl Coenzyme A Hydratase, encoded by Echs1 or Hadha or Ehhadh.
- nicotinamide adenine dinucleotide + 3(s)-hydroxy-2(s),6-dimethyl-heptanoyl coenzyme a ⇌ proton + nicotinamide adenine dinucleotide - reduced + 3-oxo-(2s)-methylisocapryloyl coenzyme a in the mitochondrion. 3-Hydroxyacyl Coenzyme A Dehydrogenase, encoded by Hadha or Ehhadh or Hadh or Hsd17b10 or Hadhb.
- nicotinamide adenine dinucleotide + 3(s)-hydroxy-4(r),8-dimethyl-nonanoyl coenzyme a ⇌ proton + nicotinamide adenine dinucleotide - reduced + 3-oxo-4(r),8-dimethyl-nonanoyl-coa in the mitochondrion. 3-Hydroxyacyl Coenzyme A Dehydrogenase, encoded by Hadha or Ehhadh or Hadh or Hsd17b10 or Hadhb.
- flavin adenine dinucleotide oxidized + 4,8 dimethylnonanoyl-coa ⇌ flavin adenine dinucleotide reduced + 4(r),8-dimethyl-trans-2-nonenoyl coenzyme a in the mitochondrion. RE3184M, encoded by Acadm or Acadl or Acadsb or Acad11.

Subsystem: FATTY ACID METABOLISM